A KEGG organism pathway
Organism: Halomonas sp. 1513 (Prokaryotes > Bacteria > other Gammaproteobacteria > Halomonas)
Projected from a reference pathway through KEGG orthologs, so not all of it need apply to this organism.

Reaction sequence 1
(1) 5-Phospho-alpha-D-ribose 1-diphosphate <=> 1-(5-Phospho-D-ribosyl)-ATP. 1-(5-Phospho-D-ribosyl)-ATP + Diphosphate <=> ATP + 5-Phospho-alpha-D-ribose 1-diphosphate (R01071, EC 2.4.2.17). Catalysed by ATP phosphoribosyltransferase: BWR19_12285; ATP phosphoribosyltransferase regulatory subunit: BWR19_06085.
(2) 1-(5-Phospho-D-ribosyl)-ATP => Phosphoribosyl-AMP. 1-(5-Phospho-D-ribosyl)-ATP + H2O <=> Phosphoribosyl-AMP + Diphosphate (R04035, EC 3.6.1.31). Catalysed by phosphoribosyl-ATP pyrophosphohydrolase: BWR19_02380.
(3) Phosphoribosyl-AMP => 5-(5-Phospho-D-ribosylaminoformimino)-1-(5-phosphoribosyl)-imidazole-4-carboxamide. Phosphoribosyl-AMP + H2O <=> 5-(5-Phospho-D-ribosylaminoformimino)-1-(5-phosphoribosyl)-imidazole-4-carboxamide (R04037, EC 3.5.4.19). Catalysed by phosphoribosyl-AMP cyclohydrolase: BWR19_09105.
(4) 5-(5-Phospho-D-ribosylaminoformimino)-1-(5-phosphoribosyl)-imidazole-4-carboxamide <=> N-(5'-Phospho-D-1'-ribulosylformimino)-5-amino-1-(5''-phospho-D-ribosyl)-4-imidazolecarboxamide (R04640, EC 5.3.1.16). Catalysed by phosphoribosylformimino-5-aminoimidazole carboxamide ribotide isomerase: BWR19_17155.
(5) N-(5'-Phospho-D-1'-ribulosylformimino)-5-amino-1-(5''-phospho-D-ribosyl)-4-imidazolecarboxamide => D-erythro-1-(Imidazol-4-yl)glycerol 3-phosphate. N-(5'-Phospho-D-1'-ribulosylformimino)-5-amino-1-(5''-phospho-D-ribosyl)-4-imidazolecarboxamide + L-Glutamine <=> D-erythro-1-(Imidazol-4-yl)glycerol 3-phosphate + 1-(5'-Phosphoribosyl)-5-amino-4-imidazolecarboxamide + L-Glutamate (R04558, EC 4.3.2.10). Catalysed by imidazole glycerol-phosphate synthase subunit HisF: BWR19_17160; imidazole glycerol-phosphate synthase subunit HisH: BWR19_17150.
(6) D-erythro-1-(Imidazol-4-yl)glycerol 3-phosphate => 3-(Imidazol-4-yl)-2-oxopropyl phosphate. D-erythro-1-(Imidazol-4-yl)glycerol 3-phosphate <=> 3-(Imidazol-4-yl)-2-oxopropyl phosphate + H2O (R03457, EC 4.2.1.19). Catalysed by imidazoleglycerol-phosphate dehydratase: BWR19_17145.
(7) 3-(Imidazol-4-yl)-2-oxopropyl phosphate <=> L-Histidinol phosphate. L-Histidinol phosphate + 2-Oxoglutarate <=> 3-(Imidazol-4-yl)-2-oxopropyl phosphate + L-Glutamate (R03243, EC 2.6.1.9). Catalysed by histidinol-phosphate aminotransferase: BWR19_11075, BWR19_17215.
(8) L-Histidinol phosphate => L-Histidinol. L-Histidinol phosphate + H2O <=> L-Histidinol + Orthophosphate (R03013, EC 3.1.3.15). Catalysed by histidinol-phosphatase: BWR19_05670.
(9) L-Histidinol => L-Histidinal. L-Histidinol + NAD+ <=> L-Histidinal + NADH + H+ (R03012, EC 1.1.1.23). Catalysed by histidinol dehydrogenase: BWR19_12280.
(10) L-Histidinal => L-Histidine. L-Histidinal + H2O + NAD+ <=> L-Histidine + NADH + H+ (R01163, EC 1.1.1.23). Catalysed by histidinol dehydrogenase: BWR19_12280.

Reaction sequence 2 (genes listed for only part of it)
(1) L-Histidine => Urocanate. L-Histidine <=> Urocanate + Ammonia (R01168, EC 4.3.1.3). Catalysed by histidine ammonia-lyase: BWR19_07090.
(2) Urocanate => 4-Imidazolone-5-propanoate. 4-Imidazolone-5-propanoate <=> Urocanate + H2O (R02914, EC 4.2.1.49). Catalysed by urocanate hydratase: BWR19_07095.
(3) 4-Imidazolone-5-propanoate => N-Formimino-L-glutamate. 4-Imidazolone-5-propanoate + H2O <=> N-Formimino-L-glutamate (R02288, EC 3.5.2.7). Catalysed by imidazolonepropionase: BWR19_07105.
(4) N-Formimino-L-glutamate => N-Formyl-L-glutamate. Reaction R02286. No gene is listed for this step.
(5) N-Formyl-L-glutamate => L-Glutamate. Reaction R00525. No gene is listed for this step.
  Alternative to steps 4-5: N-Formimino-L-glutamate => L-Glutamate. N-Formimino-L-glutamate + H2O <=> L-Glutamate + Formamide (R02285, EC 3.5.3.8). Catalysed by formiminoglutamase: BWR19_07100.

Further reactions
  L-Glutamate + L-Cysteine => gamma-L-Glutamyl-L-cysteine. ATP + L-Glutamate + L-Cysteine <=> ADP + Orthophosphate + gamma-L-Glutamyl-L-cysteine (R00894, EC 6.3.2.2). Catalysed by glutamate---cysteine ligase: BWR19_05635.
  L-Histidine => Hercynine. L-Histidine + 3 S-Adenosyl-L-methionine + H+ <=> Hercynine + 3 S-Adenosyl-L-homocysteine (R01169, EC 2.1.1.44). Catalysed by L-histidine Nalpha-methyltransferase: BWR19_15150.
  Imidazole-4-acetaldehyde => Imidazole-4-acetate. Imidazole-4-acetaldehyde + NAD+ + H2O <=> Imidazole-4-acetate + NADH + H+ (R04065, EC 1.2.1.3). Catalysed by aldehyde dehydrogenase (NAD+): BWR19_08205, BWR19_08565.

Name of this pathway: Histidine metabolism - Halomonas sp. 1513
KEGG pathway halo00340
Class: Metabolism > Amino acid metabolism

Modules complete in this genome
  Histidine biosynthesis, PRPP => histidine (M00026)
  Histidine degradation, histidine => N-formiminoglutamate => glutamate (M00045)
